Staphylococcus_aureus_subsp._aureus_JH1_SEED_model (yw595/SEED): Formaldehyde assimilation: Ribulose monophosphate pathway
Organism: Staphylococcus aureus subsp. aureus JH1
8 reactions and 11 genes.

reaction | equation | compartment | EC | gene rule | PMID
rxn00558: D-Glucose-6-phosphate ketol-isomerase | D-glucose-6-phosphate <=> D-fructose-6-phosphate | cytosol | 5.3.1.9 | (peg.864) or (peg.2258) | -
rxn00555: L-Glutamine:D-fructose-6-phosphate aminotransferase (hexose | L-Glutamine + D-fructose-6-phosphate <=> L-Glutamate + D-Glucosamine phosphate | cytosol | 2.6.1.16 | peg.297 | -
rxn00552: D-Glucosamine-6-phosphate ketol-isomerase(deaminating) | H2O + D-Glucosamine phosphate => NH3 + D-fructose-6-phosphate | cytosol | 3.5.99.6 | peg.2438 | -
rxn02380: beta-D-Glucose 6-phosphate ketol-isomerase | beta-D-Glucose 6-phosphate <=> D-fructose-6-phosphate | cytosol | 5.3.1.9 | (peg.864) or (peg.2258) | -
rxn00604: D-Glucose-6-phosphate:NADP+ 1-oxoreductase | NADP + D-glucose-6-phosphate <=> NADPH + H+ + 6-phospho-D-glucono-1-5-lactone | cytosol | 1.1.1.363, 1.1.1.49 | (peg.1412) or (peg.870) | -
rxn01476: 6-Phospho-D-glucono-1,5-lactone lactonohydrolase | H2O + 6-phospho-D-glucono-1-5-lactone <=> H+ + 6-Phospho-D-gluconate | cytosol | 3.1.1.31 | peg.2667 | -
rxn01115: 6-Phospho-D-gluconate:NADP+ 2-oxidoreductase (decarboxylating) | NADP + 6-Phospho-D-gluconate => NADPH + CO2 + D-Ribulose5-phosphate | cytosol | 1.1.1.351, 1.1.1.44 | (peg.1391) or (peg.1711) or (peg.863) | -
rxn00786: D-Fructose-1,6-bisphosphate D-glyceraldehyde-3-phosphate-lyase | D-fructose-1,6-bisphosphate <=> Glycerone-phosphate + Glyceraldehyde3-phosphate | cytosol | 4.1.2.13 | peg.887 | -